1747.94 (emmamglass/Bacterial_Pathogens_GENRE_Database): Propanoate metabolism
Organism: Cutibacterium acnes
6 reactions and 13 genes.
The model file names no subsystems; reactions are grouped by the subsystem or pathway that their identifiers have in BiGG, VMH, KEGG or MetaCyc, so a group may be only a fragment of its pathway.
The model names genes by KEGG entries, such as spse:SULPSESMR1_01007. These are probably homologs, not this organism's own genes.

1. ATP:propanoate adenyltransferase, EC 6.2.1.1, 6.2.1.17
   Propionate + ATP => Propionyladenylate + PPi  (cytosol)
   Genes: spse:SULPSESMR1_01007 or acij:JS278_01937 or msv:Mesil_1587 or ahw:NCTC11636_00887 or paw:PAZ_c09470

2. Propionyladenylate:Coa Propionyltransferase, EC 6.2.1.1, 6.2.1.17
   CoA + Propionyladenylate <=> AMP + H+ + Propionyl-CoA  (cytosol)
   Genes: spse:SULPSESMR1_01007 or acij:JS278_01937 or msv:Mesil_1587 or ahw:NCTC11636_00887 or paw:PAZ_c09470

3. (S)-2-Methyl-3-oxopropanoyl-CoA:pyruvate carboxyltransferase, EC 2.1.3.1
   Pyruvate + D-methylmalonyl-CoA <=> Oxaloacetate + Propionyl-CoA  (cytosol)
   Genes: pak:HMPREF0675_5073

4. Malonyl-Coa:Pyruvate Carboxytransferase, EC 2.1.3.1
   Pyruvate + Malonyl-CoA <=> Oxaloacetate + Acetyl-CoA  (cytosol)
   Genes: pad:TIIST44_02815 or pak:HMPREF0675_5073 or pad:TIIST44_02810 or pad:TIIST44_02805

5. PTAALT-RXN, EC 2.3.1.-, 2.3.1.222, 2.3.1.8
   Phosphate + Propionyl-CoA <=> Propionyl phosphate + CoA  (cytosol)
   Genes: alb:AEB_P3089

6. 2-Hydroxybutyrate:NAD+ oxidoreductase, EC 1.1.1.27
   2-Hydroxybutyrate + NAD <=> NADH + H+ + 2-Oxobutyrate  (cytosol)
   Genes: pac:PPA0887 or cacn:RN83_00470 or pad:TIIST44_02555

Genes: spse:SULPSESMR1_01007, acij:JS278_01937, msv:Mesil_1587, ahw:NCTC11636_00887, paw:PAZ_c09470, pad:TIIST44_02815, pak:HMPREF0675_5073, pad:TIIST44_02810, pad:TIIST44_02805, pac:PPA0887, cacn:RN83_00470, pad:TIIST44_02555, alb:AEB_P3089